# Cardiolipin Biosynthesis CL(16:1(9Z)/20:4(5Z,8Z,11Z,14Z)/22:6(4Z,7Z,10Z,13Z,16Z,19Z)/22:6(4Z,7Z,10Z,13Z,16Z,19Z)) (SMP0078004, PW079020)

Organism: Bos taurus
Category: Metabolite Pathway / Metabolic
Propagated by homology from SMP0027806

## Description
Cardiolipin (CL) is an important component of the inner mitochondrial membrane where it constitutes about 20% of the total lipid composition. It is essential for the optimal function of numerous enzymes that are involved in mitochondrial energy metabolism. (Wikipedia) Cardiolipin biosynthesis occurs mainly in the mitochondria, but there also exists an alternative synthesis route for CDP-diacylglycerol that takes place in the endoplasmic reticulum. This second route may supplement this pathway. All membrane-localized enzymes are coloured dark green in the image. First, dihydroxyacetone phosphate (or glycerone phosphate) from glycolysis is used by the cytosolic enzyme glycerol-3-phosphate dehydrogenase [NAD(+)] to synthesize sn-glycerol 3-phosphate. Second, the mitochondrial outer membrane enzyme glycerol-3-phosphate acyltransferase esterifies an acyl-group to the sn-1 position of sn-glycerol 3-phosphate to form 1-acyl-sn-glycerol 3-phosphate (lysophosphatidic acid or LPA). Third, the enzyme 1-acyl-sn-glycerol-3-phosphate acyltransferase converts LPA into phosphatidic acid (PA or 1,2-diacyl-sn-glycerol 3-phosphate) by esterifying an acyl-group to the sn-2 position of the glycerol backbone. PA is then transferred to the inner mitochondrial membrane to continue cardiolipin synthesis. Fourth, magnesium-dependent phosphatidate cytidylyltransferase catalyzes the conversion of PA into CDP-diacylglycerol. Fifth, CDP-diacylglycerol--glycerol-3-phosphate 3-phosphatidyltransferase synthesizes phosphatidylglycerophosphate (PGP). Sixth, phosphatidylglycerophosphatase and protein-tyrosine phosphatase dephosphorylates PGP to form phosphatidylglycerol (PG). Last, cardiolipin synthase catalyzes the synthesis of cardiolipin by transferring a phosphatidyl group from a second CDP-diacylglycerol to PG. It requires a divalent metal cation cofactor.

## Proteins
Glycerol-3-phosphate dehydrogenase [NAD(+)], cytoplasmic (GPD1, Q5EA88); Phosphatidate cytidylyltransferase 2 (CDS2, A0JNC1); Dihydroxyacetone phosphate acyltransferase (GNPAT, A4IF87); CDP-diacylglycerol--glycerol-3-phosphate 3-phosphatidyltransferase, mitochondrial (PGS1, Q2KJ28); CRLS1 protein (CRLS1, A5PJS7); Protein tyrosine phosphatase, mitochondrial 1 (PTPMT1, Q2NKZ7); 1-acyl-sn-glycerol-3-phosphate acyltransferase delta (AGPAT4, Q5E9R2)

## Metabolites
Arachidonyl-CoA; CDP-DG(16:1(9Z)/20:4(5Z,8Z,11Z,14Z)); CDP-DG(22:6(4Z,7Z,10Z,13Z,16Z,19Z)/22:6(4Z,7Z,10Z,13Z,16Z,19Z)); CL(16:1(9Z)/20:4(5Z,8Z,11Z,14Z)/22:6(4Z,7Z,10Z,13Z,16Z,19Z)/22:6(4Z,7Z,10Z,13Z,16Z,19Z)); Coenzyme A; Cytidine monophosphate; Cytidine triphosphate; Dihydroxyacetone phosphate; Glycerol 3-phosphate; Hydrogen Ion; LPA(16:1(9Z)/0:0); NAD; NADH; PA(16:1(9Z)/20:4(5Z,8Z,11Z,14Z)); PG(16:1(9Z)/20:4(5Z,8Z,11Z,14Z)); PGP(16:1(9Z)/20:4(5Z,8Z,11Z,14Z)); Palmitoleyl-CoA; Phosphate; Pyrophosphate; Water

## Steps
1. NADH + Dihydroxyacetone phosphate + Hydrogen Ion => NAD + Glycerol 3-phosphate; catalyst: Glycerol-3-phosphate dehydrogenase [NAD(+)], cytoplasmic (GPD1)
2. Palmitoleyl-CoA + Glycerol 3-phosphate => Coenzyme A + LPA(16:1(9Z)/0:0); catalyst: Dihydroxyacetone phosphate acyltransferase (GNPAT)
3. LPA(16:1(9Z)/0:0) + Arachidonyl-CoA => Coenzyme A + PA(16:1(9Z)/20:4(5Z,8Z,11Z,14Z)); catalyst: 1-acyl-sn-glycerol-3-phosphate acyltransferase delta (AGPAT4)
4. Transport: PA(16:1(9Z)/20:4(5Z,8Z,11Z,14Z)) [Mitochondrial Outer Membrane] => PA(16:1(9Z)/20:4(5Z,8Z,11Z,14Z)) [Mitochondrial Inner Membrane]
5. Cytidine triphosphate + PA(16:1(9Z)/20:4(5Z,8Z,11Z,14Z)) => Pyrophosphate + CDP-DG(16:1(9Z)/20:4(5Z,8Z,11Z,14Z)); catalyst: Phosphatidate cytidylyltransferase 2 (CDS2); EC 2.7.7.41
6. CDP-DG(16:1(9Z)/20:4(5Z,8Z,11Z,14Z)) + Glycerol 3-phosphate => Cytidine monophosphate + PGP(16:1(9Z)/20:4(5Z,8Z,11Z,14Z)); catalyst: CDP-diacylglycerol--glycerol-3-phosphate 3-phosphatidyltransferase, mitochondrial (PGS1); EC 2.7.8.5
7. Water + PGP(16:1(9Z)/20:4(5Z,8Z,11Z,14Z)) => Phosphate + PG(16:1(9Z)/20:4(5Z,8Z,11Z,14Z)); catalyst: Protein tyrosine phosphatase, mitochondrial 1 (PTPMT1)
8. PG(16:1(9Z)/20:4(5Z,8Z,11Z,14Z)) + CDP-DG(22:6(4Z,7Z,10Z,13Z,16Z,19Z)/22:6(4Z,7Z,10Z,13Z,16Z,19Z)) => Cytidine monophosphate + CL(16:1(9Z)/20:4(5Z,8Z,11Z,14Z)/22:6(4Z,7Z,10Z,13Z,16Z,19Z)/22:6(4Z,7Z,10Z,13Z,16Z,19Z)); catalyst: CRLS1 protein (CRLS1)

## Linked pathways
Glycolysis via Dihydroxyacetone phosphate

## References
PMID 22409430, PMID 16305752, PMID 19393038